One subsystem of EaedisUSNM41457 (maureencarey/paradigm), a genome-scale metabolic model of an organism or community that the file does not name: 3 reactions and 2 genes.
The model file names no subsystems; reactions are grouped by the subsystem or pathway that their identifiers have in BiGG, VMH, KEGG or MetaCyc, so a group may be only a fragment of its pathway.

1. E L-alanine-alpha-keto acid aminotransferase, EC 2.6.1.12
   L-Alanine + Oxaloacetate → L-Aspartate + Pyruvate  (cytosol)

2. Asparagine synthase (glutamine-hydrolysing), EC 6.3.5.4
   L-Aspartate + ATP + L-Glutamine + H2O → AMP + L-Asparagine + L-Glutamate + H+ + Diphosphate  (cytosol)
   Genes: EDEG_02520-t26_1-p1

3. L-asparaginase, EC 3.5.5.4, 3.5.1.38, 3.5.1.1
   L-Asparagine + H2O → L-Aspartate + Ammonium  (cytosol)
   Genes: EDEG_02702-t26_1-p1

Genes: EDEG_02520-t26_1-p1, EDEG_02702-t26_1-p1

Subsystem: Alanine and Aspartate Metabolism